NP_bin_42_pep (JianfengLiu1/Biohydrogen_GEMs_iMeta): Amino acids and related molecules
Organism: an organism or community that the file does not name
10 reactions and 7 genes.
The model file names no subsystems; reactions are grouped by the subsystem or pathway that their identifiers have in BiGG, VMH, KEGG or MetaCyc, so a group may be only a fragment of its pathway.

- (R)-2,3-Dihydroxy-3-methylpentanoate => R 2 Oxo 3 methylpentanoate + H2O in the cytosol. Dihydroxy acid dehydratase  2 3 dihydroxy 3 methylpentanoate, encoded by NP_bin_42_GM001947. MetaNetX MNXR97360.
- H2O + L-Isoleucine + Nicotinamide adenine dinucleotide <=> R 2 Oxo 3 methylpentanoate + H+ + Nicotinamide adenine dinucleotide - reduced + Ammonium in the cytosol. Isoleucine dehydrogenase (EC 1.4.1.20, 1.4.1.9), no gene assigned. MetaNetX MNXR100816.
- H2O + S 3 Hydroxyisobutyryl CoA C25H38N7O18P3S => 3-Hydroxy-2-methylpropanoate + Coenzyme A + 2 H+ in the cytosol. 3 hydroxyisobutyryl CoA hydrolase (EC 3.1.2.4), no gene assigned. MetaNetX MNXR137943.
- 3-Hydroxy-2-methylpropanoate + Nicotinamide adenine dinucleotide => 2-Methyl-3-oxopropanoate + H+ + Nicotinamide adenine dinucleotide - reduced in the cytosol. 3 hydroxyisobutyrate dehydrogenase, no gene assigned. MetaNetX MNXR100632.
- L-Glutamine + 5-[(5-phospho-1-deoxyribulos-1-ylamino)methylideneamino]-1-(5-phosphoribosyl)imidazole-4-carboxamide => 5-Amino-1-(5-Phospho-D-ribosyl)imidazole-4-carboxamide + D-erythro-1-(Imidazol-4-yl)glycerol 3-phosphate + L-Glutamate + H+ in the cytosol. Imidazole glycerol 3 phosphate synthase (EC 2.4.2.-, 4.1.3.-), encoded by NP_bin_42_GM001471. Rhea 24793, 24794; KEGG R04558; MetaNetX MNXR100811.
- L-Glutamate + 3-(Imidazol-4-yl)-2-oxopropyl phosphate <=> 2-Oxoglutarate + L-Histidinol phosphate in the cytosol. Histidinol phosphate transaminase (EC 2.6.1.9), encoded by NP_bin_42_GM001470. Rhea 23744, 23745; KEGG R03243; MetaNetX MNXR95852.
- 2-Oxoglutarate + L Ornithine => L-Glutamate 5-semialdehyde + L-Glutamate in the cytosol. Ornithine transaminase (EC 2.6.1.13), encoded by NP_bin_42_GM000031. Rhea 25160, 25161; KEGG R00667; MetaNetX MNXR102220.
- L Methionine S oxide + Reduced thioredoxin => H2O + L-Methionine + Oxidized thioredoxin in the cytosol. L methionine S oxide reductase  trdrd (EC 1.8.4.13, 1.8.4.14), encoded by NP_bin_42_GM002424. KEGG R02025; MetaNetX MNXR101484.
- Coenzyme A + S Methylmalonate semialdehyde + Nicotinamide adenine dinucleotide => CO2 + Nicotinamide adenine dinucleotide - reduced + Propanoyl-CoA in the cytosol. Methylmalonate semialdehyde dehydrogenase  acylating, encoded by NP_bin_42_GM001415. MetaNetX MNXR101667.
- Carbamoyl phosphate + L Ornithine <=> L-Citrulline + H+ + Phosphate in the cytosol. Ornithine carbamoyltransferase (EC 2.1.3.3), encoded by NP_bin_42_GM000741. Rhea 19513, 19514; KEGG R01398; MetaNetX MNXR102137.